502393.12 (emmamglass/ProbioticsAndWomensHealth): Purine metabolism
Organism: Gemelliphila asaccharolytica
53 reactions and 46 genes.
The model file names no subsystems; reactions are grouped by the subsystem or pathway that their identifiers have in BiGG, VMH, KEGG or MetaCyc, so a group may be only a fragment of its pathway.
Identifiers like len:LEP3755_10520 are KEGG genes, often of other species, which seem to stand in for this genome's matching genes.

reaction | equation | compartment | EC | gene rule | PMID
Adenylate Cyclase, Nucleus | ATP -> PPi + cAMP + H+ | cytosol | 4.6.1.1 | len:LEP3755_10520 or mtun:MTUNDRAET4_3141 or ter:Tery_3412 or abac:LuPra_00042 or aba:Acid345_2395 or arp:NIES39_E02730 | -
Guanylate Cyclase, Nucleus | GTP -> cGMP + PPi + H+ | cytosol | 4.6.1.1, 4.6.1.2 | len:LEP3755_10520 or mtun:MTUNDRAET4_3141 or ter:Tery_3412 or abac:LuPra_00042 or aba:Acid345_2395 or arp:NIES39_E02730 | -
APS:ATP adenylyltransferase | APS + ATP -> Sulfate + AppppA + H+ | cytosol | 2.7.7.53 | mmal:CKJ54_13250 or salo:EF888_12865 | -
ADP:ATP adenylyltransferase | ATP + ADP -> Phosphate + H+ + AppppA | cytosol | 2.7.7.53 | mmal:CKJ54_13250 or salo:EF888_12865 | -
Adp-Ribose Pyrophosphatase | ADPribose + H2O -> ribose-5-phosphate + AMP + 2 H+ | cytosol | 3.6.1.-, 3.6.1.13, 3.6.1.21 | gha:NCTC10459_00272 or cac:CA_C1854 | -
5'-Inosinate phosphoribohydrolase | H2O + IMP <-> HYXN + ribose-5-phosphate | cytosol | 3.2.2.12 | - | -
Inosine:Phosphate Alpha-D-Ribosyltransferase | HYXN + Ribose 1-phosphate -> Inosine + Phosphate | cytosol | 2.4.2.1, 2.4.2.15 | got:AXE85_07610 or got:AXE85_07025 | -
5'-AMP nucleotidase | H2O + IMP <-> Phosphate + Inosine | cytosol | 3.1.3.5, 3.1.3.99 | bsm:BSM4216_1279 | -
Deoxyinosine:orthophosphate ribosyltransferase | HYXN + deoxyribose-1-phosphate -> Deoxyinosine + Phosphate | cytosol | 2.4.2.1, 2.4.2.4 | got:AXE85_07610 or got:AXE85_07025 | -
Hypoxanthine Phosphoribosyltransferase | PRPP + HYXN -> PPi + H+ + IMP | cytosol | 2.4.2.8 | gmo:NCTC11323_01640 | -
ADENYLOSUCCINATE-SYNTHASE-RXN | GTP + L-Aspartate + IMP -> Phosphate + GDP + 2 H+ + Adenylosuccinate | cytosol | 6.3.4.4 | got:AXE85_04535 | -
6-N-(1,2-dicarboxyethyl)AMP AMP-lyase | Adenylosuccinate <-> AMP + Fumarate | cytosol | 4.3.2.2 | tur:AT726_06385 | -
6-N-(1,2-Dicarboxyethyl)Amp Amp-Lyase | SAICAR <-> Fumarate + AICAR | cytosol | 4.3.2.2 | tur:AT726_06385 | -
IMP dehydrogenase | H2O + NAD + IMP <-> NADH + H+ + XMP | cytosol | 1.1.1.205 | adp:NCTC12871_00118 or gha:NCTC10459_01517 | -
Gmp Synthetase | ATP + NH3 + XMP -> PPi + AMP + 3 H+ + GMP | cytosol | 6.3.4.1, 6.3.5.2 | gmo:NCTC11323_00158 | -
Inosine-5'-Phosphate:Nadp+ Oxidoreductase (Aminating) | NADPH + 2 H+ + GMP -> NADP + NH3 + IMP | cytosol | 1.6.6.8, 1.7.1.7 | vdn:NCTC11831_00522 | -
Guanylate Kinase | ATP + H+ + GMP <-> ADP + GDP | cytosol | 2.7.4.8 | gsa:FOC50_07285 | -
5'-AMP nucleotidase | H2O + GMP <-> Phosphate + Guanosine | cytosol | 3.1.3.5 | bsm:BSM4216_1279 | -
GMP synthase | H2O + ATP + L-Glutamine + XMP -> PPi + AMP + L-Glutamate + 3 H+ + GMP | cytosol | 6.3.5.2 | gmo:NCTC11323_00158 | -
Xanthosine 5'-Phosphate Phosphohydrolase | H2O + XMP -> Phosphate + Xanthosine | cytosol | 3.1.3.5 | bsm:BSM4216_1279 | -
GTP:pyruvate 2-O-phosphotransferase | GDP + Phosphoenolpyruvate + H+ <-> Pyruvate + GTP | cytosol | 2.7.1.40 | gmo:NCTC11323_01616 or gmo:NCTC11323_00387 | -
dATP:pyruvate O2-phosphotransferase | dGDP + Phosphoenolpyruvate + H+ <-> Pyruvate + dGTP | cytosol | 2.7.1.40 | gmo:NCTC11323_01616 or gmo:NCTC11323_00387 | -
dATP:pyruvate 2-O-phosphotransferase | dADP + Phosphoenolpyruvate + H+ <-> dATP + Pyruvate | cytosol | 2.7.1.40 | gmo:NCTC11323_01616 or gmo:NCTC11323_00387 | -
dGTP triphosphohydrolase | dGTP + H2O <-> Deoxyguanosine + Triphosphate + H+ | cytosol | 3.1.5.1 | ped:ING2D1G_0966 | -
2'-Deoxyguanosine 5'-triphosphate diphosphohydrolase | H2O + dGTP -> dGMP + PPi + 2 H+ | cytosol | 3.6.1.-, 3.6.1.19 | got:AXE85_04625 | -
Dgmp Phosphotransferase | ATP + H+ + dGMP <-> ADP + dGDP | cytosol | 2.7.4.12, 2.7.4.8 | gsa:FOC50_07285 | -
2'-Deoxyguanosine 5'-diphosphate:oxidized-thioredoxin | GDP + trdrd <-> H2O + dGDP + trdox | cytosol | 1.17.4.1 | pmic:NW74_04765 or pmic:NW74_04760 or pal:PA0056 | -
2'-Deoxyadenosine 5'-diphosphate:oxidized-thioredoxin | ADP + trdrd <-> H2O + dADP + trdox | cytosol | 1.17.4.1 | pmic:NW74_04765 or pmic:NW74_04760 or pal:PA0056 | -
Atp:Damp Phosphotransferase | dAMP + ATP + H+ <-> ADP + dADP | cytosol | 2.7.4.11, 2.7.4.3 | gsa:FOC50_05090 | -
2'-Deoxyguanosine 5'-monophosphate phosphohydrolase | H2O + dGMP -> Phosphate + Deoxyguanosine | cytosol | 3.1.3.5 | bsm:BSM4216_1279 | -
Sulfate Adenylyltransferase | PPi + APS -> ATP + Sulfate | cytosol | 2.7.7.4 | gur:Gura_3828 or idt:C5610_02560 or ahu:A6A40_03165 or cbe:Cbei_4186 or pcay:FRD00_13355 or bvl:BF3285c1_0489 or xau:Xaut_1400 | -
Adenylylsulfate Kinase | ATP + APS <-> 3-phosphoadenylylsulfate + ADP + H+ | cytosol | 2.7.1.25 | gur:Gura_3828 or ahu:A6A40_03165 or pcay:FRD00_13355 or bvl:BF3285c1_0489 or xau:Xaut_1400 or pep:AQ505_01895 | -
3.6.4.9-RXN | H2O + ATP -> ADP + Phosphate + H+ | cytosol | 3.6.1.15, 3.6.1.3, 3.6.1.5 | gps:C427_1952 or saf:SULAZ_1426 or dvl:Dvul_0060 or hcr:X271_00273 | -
Gtp Diphosphokinase | ATP + GTP <-> Guanosine 5'-triphosphate,3'-diphosphate + AMP + 2 H+ | cytosol | 2.7.6.5 | gmo:NCTC11323_00568 | -
Guanosine-5'-Triphosphate,3'-Diphosphate Pyrophosphatase | H2O + Guanosine 5'-triphosphate,3'-diphosphate -> Phosphate + H+ + Guanosine 3',5'-bis(diphosphate) | cytosol | 3.6.1.11, 3.6.1.40 | tav:G4V39_10830 | -
Guanosine-3',5'-bis(diphosphate) 3'-pyrophosphohydrolase | Guanosine 3',5'-bis(diphosphate) + H2O -> PPi + GDP | cytosol | 3.1.7.2 | gmo:NCTC11323_00568 | -
Deoxyguanosine:orthophosphate ribosyltransferase | deoxyribose-1-phosphate + Guanine -> Phosphate + Deoxyguanosine | cytosol | 2.4.2.1, 2.4.2.4 | got:AXE85_07610 or got:AXE85_07025 | -
2'-Deoxyinosine-5'-triphosphate pyrophosphohydrolase | dITP + H2O -> dIMP + PPi + 2 H+ | cytosol | 3.6.1.-, 3.6.1.19 | got:AXE85_04625 | -
XTP pyrophosphohydrolase | XTP + H2O -> XMP + PPi + 2 H+ | cytosol | 3.6.1.-, 3.6.1.19, 3.6.1.66 | got:AXE85_04625 | -
GTP diphosphohydrolase (diphosphate-forming) | H2O + GTP -> GMP + PPi + 2 H+ | cytosol | 3.6.1.19, 3.6.1.8 | got:AXE85_04625 | -
Inosine 5'-triphosphate pyrophosphohydrolase | H2O + ITP -> IMP + PPi + 2 H+ | cytosol | 3.6.1.-, 3.6.1.19, 3.6.1.8 | got:AXE85_04625 | -
Xmp:Pyrophosphate Phosphoribosyltransferase | PRPP + XAN -> PPi + H+ + XMP | cytosol | 2.4.2.22, 2.4.2.8 | lgr:LCGT_1037 or gmo:NCTC11323_01483 or gmo:NCTC11323_01640 | -
Diphosphate 5-Phospho-Alpha-D-Ribosyltransferase | PRPP + Guanine -> PPi + H+ + GMP | cytosol | 2.4.2.22, 2.4.2.7, 2.4.2.8 | lgr:LCGT_1037 or gmo:NCTC11323_01483 or gmo:NCTC11323_01640 or gsa:FOC50_08275 | -
Adenylokinase | ATP + AMP + H+ <-> 2 ADP | cytosol | 2.7.4.3 | gsa:FOC50_05090 | -
5'-Nucleotidase | H2O + AMP -> Phosphate + Adenosine | cytosol | 3.1.3.5 | bsm:BSM4216_1279 | -
Purine Nucleoside Phosphorylase | Adenosine + Phosphate <-> Adenine + Ribose 1-phosphate | cytosol | 2.4.2.1 | got:AXE85_07610 or got:AXE85_07025 | -
Deoxyadenosine:orthophosphate ribosyltransferase | Adenine + deoxyribose-1-phosphate -> Deoxyadenosine + Phosphate | cytosol | 2.4.2.1 | got:AXE85_07610 or got:AXE85_07025 | -
ADENPRIBOSYLTRAN-RXN | PRPP + Adenine -> PPi + AMP + H+ | cytosol | 2.4.2.7, 2.4.2.8 | gmo:NCTC11323_01640 or gsa:FOC50_08275 | -
Amp Phosphoribohydrolase | H2O + AMP <-> alpha-D-Ribose 5-phosphate + Adenine | cytosol | 3.2.2.4 | - | -
Xanthosine:Orthophosphate Ribosyltransferase | XAN + Ribose 1-phosphate -> Xanthosine + Phosphate | cytosol | 2.4.2.-, 2.4.2.1 | got:AXE85_07610 or got:AXE85_07025 | -
Purine Nucleoside Phosphorylase | Guanine + Ribose 1-phosphate -> Guanosine + Phosphate | cytosol | 2.4.2.1, 2.4.2.15 | got:AXE85_07610 or got:AXE85_07025 | -
2'-Deoxyadenosine 5'-monophosphate phosphohydrolase | H2O + dAMP -> Phosphate + Deoxyadenosine | cytosol | 3.1.3.5 | bsm:BSM4216_1279 | -
1-(5'-Phosphoribosyl)-5-Amino-4-Imidazolecarboxamide:Pyrophosphate Phosphoribosyltransferase | 5-Amino-4-imidazolecarboxyamide + PRPP -> AICAR + PPi + H+ | cytosol | 2.4.2.7 | gsa:FOC50_08275 | -